Nicotinate and nicotinamide metabolism - Sinorhizobium meliloti AK83
KEGG pathway smk00760
Organism: Sinorhizobium meliloti AK83 (Prokaryotes > Bacteria > Alphaproteobacteria > Sinorhizobium)
Derived from the reference map by orthology, which does not show that the pathway is active here.
Class: Metabolism > Metabolism of cofactors and vitamins

NAD biosynthesis, aspartate => quinolinate => NAD (module M00115, complete in this genome):
Step 1: L-Aspartate => Iminoaspartate. L-Aspartate + Oxygen <=> Iminoaspartate + Hydrogen peroxide (R00481, EC 1.4.3.16). Catalysed by L-aspartate oxidase: Sinme_0889.
Step 2: Iminoaspartate => Quinolinate. Quinolinate + 2 H2O + Orthophosphate <=> Iminoaspartate + Glycerone phosphate (R04292, EC 2.5.1.72). Catalysed by quinolinate synthase: Sinme_0888.
Step 3: Quinolinate => Nicotinate D-ribonucleotide. Nicotinate D-ribonucleotide + Diphosphate + CO2 <=> Quinolinate + 5-Phospho-alpha-D-ribose 1-diphosphate (R03348, EC 2.4.2.19). Catalysed by nicotinate-nucleotide pyrophosphorylase (carboxylating): Sinme_0890.
Step 4: Nicotinate D-ribonucleotide <=> Deamino-NAD+. ATP + Nicotinate D-ribonucleotide <=> Diphosphate + Deamino-NAD+ (R03005, EC 2.7.7.18). Catalysed by nicotinate-nucleotide adenylyltransferase: Sinme_3158.
Step 5: Deamino-NAD+ => NAD+. ATP + Deamino-NAD+ + Ammonia <=> AMP + Diphosphate + NAD+ (R00189, EC 6.3.1.5). Catalysed by NAD+ synthase: Sinme_1752, Sinme_4379.

Further reactions:
- Nicotinate => 6-Hydroxynicotinate. Nicotinate + H2O + 2 Ferricytochrome <=> 6-Hydroxynicotinate + 2 Ferrocytochrome + 2 H+ (R09473, EC 1.17.2.1). Catalysed by nicotinate dehydrogenase subunit A: Sinme_3775; nicotinate dehydrogenase subunit B: Sinme_3774.
- Maleic acid <=> Fumarate (R01087, EC 5.2.1.1). Catalysed by maleate isomerase: Sinme_3749, Sinme_6483, Sinme_6720.
- Succinate semialdehyde => Succinate. Succinate semialdehyde + NAD+ + H2O <=> Succinate + NADH + H+ (R00713, EC 1.2.1.16). Catalysed by succinate-semialdehyde dehydrogenase / glutarate-semialdehyde dehydrogenase: Sinme_3346, Sinme_3800, Sinme_4853, Sinme_5355, Sinme_6365.
- Succinate semialdehyde => Succinate. Succinate semialdehyde + NADP+ + H2O <=> Succinate + NADPH + H+ (R00714, EC 1.2.1.16, 1.2.1.79). Catalysed by succinate-semialdehyde dehydrogenase / glutarate-semialdehyde dehydrogenase: Sinme_3346, Sinme_3800, Sinme_4853, Sinme_5355, Sinme_6365.
- Nicotinate D-ribonucleotide <=> Nicotinate. Nicotinate D-ribonucleotide + Diphosphate + ADP + Orthophosphate <=> Nicotinate + 5-Phospho-alpha-D-ribose 1-diphosphate + ATP + H2O + H+ (R01724, EC 6.3.4.21). Catalysed by nicotinate phosphoribosyltransferase: Sinme_0223.
- Nicotinate D-ribonucleotide => Nicotinate D-ribonucleoside. Nicotinate D-ribonucleotide + H2O <=> Nicotinate D-ribonucleoside + Orthophosphate (R03346, EC 3.1.3.5). Catalysed by 5'/3'-nucleotidase: Sinme_1335; 5'-nucleotidase / UDP-sugar diphosphatase: Sinme_2857.
- Nicotinate D-ribonucleoside <=> Nicotinate. Nicotinate D-ribonucleoside + Orthophosphate <=> Nicotinate + alpha-D-Ribose 1-phosphate + H+ (R02295, EC 2.4.2.1). Catalysed by purine-nucleoside phosphorylase: Sinme_3460.
- Deamino-NAD+ => Nicotinate D-ribonucleotide. Deamino-NAD+ + H2O <=> AMP + Nicotinate D-ribonucleotide (R03004, EC 3.6.1.22, 3.6.1.9). Catalysed by NAD+ diphosphatase: Sinme_3555; nucleoside triphosphate diphosphatase: Sinme_1268.
- Nicotinamide => Nicotinate. Nicotinamide + H2O <=> Nicotinate + Ammonia (R01268, EC 3.5.1.19). Catalysed by nicotinamidase/pyrazinamidase: Sinme_0222.
- NAD+ => Nicotinamide D-ribonucleotide. NAD+ + H2O <=> AMP + Nicotinamide D-ribonucleotide (R00103, EC 3.6.1.22, 3.6.1.9). Catalysed by NAD+ diphosphatase: Sinme_3555; nucleoside triphosphate diphosphatase: Sinme_1268.
- Nicotinamide D-ribonucleotide <=> NAD+. ATP + Nicotinamide D-ribonucleotide <=> Diphosphate + NAD+ (R00137, EC 2.7.7.18). Catalysed by nicotinate-nucleotide adenylyltransferase: Sinme_3158.
- NAD+ => NADP+. ATP + NAD+ <=> ADP + NADP+ (R00104, EC 2.7.1.23). Catalysed by NAD+ kinase: Sinme_1125, Sinme_6417, Sinme_6486.
- NAD+ <=> NADP+. NADPH + NAD+ <=> NADP+ + NADH (R00112, EC 1.6.1.1). Catalysed by NAD(P) transhydrogenase: Sinme_1633.
- NAD+ <=> NADP+. NADPH + NAD+ + H+ <=> NADP+ + NADH + H+ (R13176, EC 7.1.1.1). Catalysed by proton-translocating NAD(P)+ transhydrogenase subunit alpha: Sinme_2915, Sinme_2916; proton-translocating NAD(P)+ transhydrogenase subunit beta: Sinme_2914.
- Nicotinamide D-ribonucleotide => Nicotinate D-ribonucleotide. Nicotinamide D-ribonucleotide + H2O <=> Nicotinate D-ribonucleotide + Ammonia (R02322, EC 3.5.1.42). Catalysed by nicotinamide-nucleotide amidase: Sinme_1256.
- Nicotinamide D-ribonucleotide => Nicotinamide-beta-riboside. Nicotinamide D-ribonucleotide + H2O <=> Nicotinamide-beta-riboside + Orthophosphate (R02323, EC 3.1.3.5). Catalysed by 5'/3'-nucleotidase: Sinme_1335; 5'-nucleotidase / UDP-sugar diphosphatase: Sinme_2857.
- Nicotinamide-beta-riboside <=> Nicotinamide. Nicotinamide-beta-riboside + Orthophosphate <=> Nicotinamide + alpha-D-Ribose 1-phosphate (R02294, EC 2.4.2.1). Catalysed by purine-nucleoside phosphorylase: Sinme_3460.

Modules complete in this genome:
- NAD biosynthesis, aspartate => quinolinate => NAD (M00115)
